One subsystem of Gut microbiome atlas model msp_0488, a genome-scale metabolic model of Acidaminococcus massiliensis (metagenomic species pangenome msp_0488): 10 reactions.
The model file names no subsystems; reactions are grouped by the subsystem or pathway that their identifiers have in BiGG, VMH, KEGG or MetaCyc, so a group may be only a fragment of its pathway.

- 3 H2O + GTP → PPi + Formate + H+ + 2,5-Diamino-6-(5'-phosphoribosylamino)-4-pyrimidineone in the cytosol. GTP 7,8-8,9-dihydrolase (pyrophosphate-forming) (EC 3.5.4.25), no gene assigned.
- H2O + H+ + 2,5-Diamino-6-(5'-phosphoribosylamino)-4-pyrimidineone → NH3 + 5-Amino-6--5-phosphoribosylaminouracil in the cytosol. 2,5-Diamino-6-hydroxy-4-(5-phosphoribosylamino)-pyrimidine (EC 3.5.4.26), no gene assigned.
- NADPH + H+ + 5-Amino-6--5-phosphoribosylaminouracil → NADP + 5-Amino-6--5-phosphoribitylaminouracil in the cytosol. 5-amino-6-(5-phosphoribitylamino)uracil:NADP+ 1'-oxidoreductase (EC 1.1.1.193), no gene assigned.
- H2O + 5-Amino-6--5-phosphoribitylaminouracil → Phosphate + H+ + 4--1-D-Ribitylamino-5-aminouracil in the cytosol. pyrimidine phosphatase (EC 3.1.3.-), no gene assigned.
- 4--1-D-Ribitylamino-5-aminouracil + 3-4-dihydroxy-2-butanone4-phosphate ⇌ 2 H2O + Phosphate + H+ + 6-7-Dimethyl-8--1-D-ribityllumazine in the cytosol. 6,7-Dimethyl-8-(1-D-ribityl)lumazine:6,7-dimethyl-8-(1-D-ribityl) (EC 2.5.1.9), no gene assigned.
- 2 6-7-Dimethyl-8--1-D-ribityllumazine → Riboflavin + 4--1-D-Ribitylamino-5-aminouracil in the cytosol. 6,7-Dimethyl-8-(1-D-ribityl)lumazine:6,7-dimethyl-8-(1-D-ribityl) (EC 2.5.1.9), no gene assigned.
- ATP + Riboflavin → ADP + FMN in the cytosol. ATP:riboflavin 5'-phosphotransferase (EC 2.7.1.26), no gene assigned.
- AMP + FMN → H2O + FAD in the cytosol. FAD nucleotidohydrolase (EC 3.6.1.9, 3.6.1.18), no gene assigned.
- ATP + FMN → PPi + FAD in the cytosol. ATP:FMN adenylyltransferase (EC 2.7.7.2), no gene assigned.
- D-Ribulose5-phosphate → Formate + H+ + 3-4-dihydroxy-2-butanone4-phosphate in the cytosol. 3,4-Dihydroxy-2-butanone 4-phosphate synthase (EC 4.1.99.12), no gene assigned.

Subsystem: Riboflavin metabolism